# Nucleotide metabolism - Francisella marina
KEGG pathway fmi01232
Organism: Francisella marina (Prokaryotes > Bacteria > other Gammaproteobacteria > Francisella)
Genes are placed on KEGG's reference pathway by orthology. The organism may not use every step.
Class: Pathway map

## Deoxyribonucleotide biosynthesis, ADP/GDP/CDP/UDP => dATP/dGTP/dCTP/dUTP (module M00053, complete in this genome)
1) ADP => dADP. dADP + Thioredoxin disulfide + H2O <=> Thioredoxin + ADP (R02017, EC 1.17.4.1). Catalysed by ribonucleoside-diphosphate reductase alpha chain: F0R74_04025; ribonucleoside-diphosphate reductase beta chain: F0R74_04035.
2) dADP <=> dATP. ATP + dADP <=> ADP + dATP (R01137, EC 2.7.4.6). Catalysed by nucleoside-diphosphate kinase: F0R74_09790.
3) New starting compound: GDP => dGDP. dGDP + Thioredoxin disulfide + H2O <=> GDP + Thioredoxin (R02019, EC 1.17.4.1). Catalysed by ribonucleoside-diphosphate reductase alpha chain: F0R74_04025; ribonucleoside-diphosphate reductase beta chain: F0R74_04035.
4) dGDP <=> dGTP. ATP + dGDP <=> ADP + dGTP (R01857, EC 2.7.4.6). Catalysed by nucleoside-diphosphate kinase: F0R74_09790.
5) New starting compound: CDP => dCDP. dCDP + Thioredoxin disulfide + H2O <=> Thioredoxin + CDP (R02024, EC 1.17.4.1). Catalysed by ribonucleoside-diphosphate reductase alpha chain: F0R74_04025; ribonucleoside-diphosphate reductase beta chain: F0R74_04035.
6) dCDP <=> dCTP. ATP + dCDP <=> ADP + dCTP (R02326, EC 2.7.4.6). Catalysed by nucleoside-diphosphate kinase: F0R74_09790.
7) New starting compound: UDP <=> dUDP. dUDP + Thioredoxin disulfide + H2O <=> Thioredoxin + UDP (R02018, EC 1.17.4.1). Catalysed by ribonucleoside-diphosphate reductase alpha chain: F0R74_04025; ribonucleoside-diphosphate reductase beta chain: F0R74_04035.
8) dUDP <=> dUTP. ATP + dUDP <=> ADP + dUTP (R02331, EC 2.7.4.6). Catalysed by nucleoside-diphosphate kinase: F0R74_09790.

## Pyrimidine deoxyribonucleotide biosynthesis, UDP => dTTP (module M00938, complete in this genome)
1) UDP <=> dUDP. Reaction R02018 (F0R74_04025, F0R74_04035), as in step 7 of module M00053.
2) dUDP <=> dUTP. Reaction R02331 (F0R74_09790), as in step 8 of module M00053.
3) dUTP => dUMP. dUTP + H2O <=> dUMP + Diphosphate (R02100, EC 3.6.1.23). Catalysed by dUTP diphosphatase: F0R74_09565.
4) dUMP => dTMP. dUMP + 5,10-Methylenetetrahydrofolate <=> Dihydrofolate + dTMP (R02101, EC 2.1.1.45). Catalysed by thymidylate synthase: F0R74_05035.
5) dTMP => dTDP. ATP + dTMP <=> ADP + dTDP (R02094, EC 2.7.4.9). Catalysed by dTMP kinase: F0R74_07345.
6) dTDP <=> dTTP. ATP + dTDP <=> ADP + dTTP (R02093, EC 2.7.4.6). Catalysed by nucleoside-diphosphate kinase: F0R74_09790.

## Guanine ribonucleotide biosynthesis, IMP => GDP,GTP (module M00050, complete in this genome)
1) IMP => Xanthosine 5'-phosphate. IMP + NAD+ + H2O <=> Xanthosine 5'-phosphate + NADH + H+ (R01130, EC 1.1.1.205). Catalysed by IMP dehydrogenase: guaB (F0R74_01790).
2) Xanthosine 5'-phosphate => GMP. ATP + Xanthosine 5'-phosphate + Ammonia <=> AMP + Diphosphate + GMP (R01230, EC 6.3.5.2). Catalysed by GMP synthase (glutamine-hydrolysing): guaA (F0R74_03065). Alternatively: ATP + Xanthosine 5'-phosphate + L-Glutamine + H2O <=> AMP + Diphosphate + GMP + L-Glutamate (R01231, EC 6.3.5.2). Catalysed by GMP synthase (glutamine-hydrolysing): guaA.
3) GMP <=> GDP. ATP + GMP <=> ADP + GDP (R00332, EC 2.7.4.8). Catalysed by guanylate kinase: F0R74_02695.
4) GDP <=> GTP. ATP + GDP <=> ADP + GTP (R00330, EC 2.7.4.6). Catalysed by nucleoside-diphosphate kinase: F0R74_09790.

## Pyrimidine ribonucleotide biosynthesis, UMP => UDP/UTP,CDP/CTP (module M00052, complete in this genome)
1) UMP <=> UDP. ATP + UMP <=> ADP + UDP (R00158, EC 2.7.4.22). Catalysed by uridylate kinase: F0R74_09545.
2) UDP <=> UTP. ATP + UDP <=> ADP + UTP (R00156, EC 2.7.4.6). Catalysed by nucleoside-diphosphate kinase: F0R74_09790.
3) UTP => CTP. ATP + UTP + Ammonia <=> ADP + Orthophosphate + CTP (R00571, EC 6.3.4.2). Catalysed by CTP synthase: F0R74_09785. Alternatively: ATP + UTP + L-Glutamine + H2O <=> ADP + Orthophosphate + CTP + L-Glutamate (R00573, EC 6.3.4.2). Catalysed by CTP synthase: F0R74_09785.
4) CTP <=> CDP. ATP + CDP <=> ADP + CTP (R00570, EC 2.7.4.6). Catalysed by nucleoside-diphosphate kinase: F0R74_09790.

## Adenine ribonucleotide biosynthesis, IMP => ADP,ATP (module M00049, complete in this genome)
1) IMP => N6-(1,2-Dicarboxyethyl)-AMP. GTP + IMP + L-Aspartate <=> GDP + Orthophosphate + N6-(1,2-Dicarboxyethyl)-AMP (R01135, EC 6.3.4.4). Catalysed by adenylosuccinate synthase: F0R74_09300.
2) N6-(1,2-Dicarboxyethyl)-AMP => AMP. N6-(1,2-Dicarboxyethyl)-AMP <=> Fumarate + AMP (R01083, EC 4.3.2.2). Catalysed by adenylosuccinate lyase: F0R74_07910.
3) AMP <=> ADP. ATP + AMP <=> 2 ADP (R00127, EC 2.7.4.3). Catalysed by adenylate kinase: F0R74_04205.
4) ADP <=> ATP. ATP + NDP <=> ADP + Nucleoside triphosphate (R00331, EC 2.7.4.6). Catalysed by nucleoside-diphosphate kinase: F0R74_09790.

## Guanine ribonucleotide degradation, GMP => Urate (module M00959, partly present)
1) GMP => Guanosine. Reaction R01227. No gene is listed for this step.
2) Guanosine <=> Guanine. Guanosine + Orthophosphate <=> Guanine + alpha-D-Ribose 1-phosphate (R02147, EC 2.4.2.1). Catalysed by purine-nucleoside phosphorylase: deoD (F0R74_01825); purine-nucleoside/S-methyl-5'-thioadenosine phosphorylase / adenosine deaminase: pgeF (F0R74_04310).
3) Guanine => Xanthine. Guanine + H2O <=> Xanthine + Ammonia (R01676, EC 3.5.4.3). Catalysed by guanine deaminase: guaD (F0R74_05775).
4) Xanthine => Urate. Reaction R02103 or R02107. No gene is listed for this step.

## Further reactions
* Adenosine => Inosine. Adenosine + H2O <=> Inosine + Ammonia (R01560, EC 3.5.4.4). Catalysed by purine-nucleoside/S-methyl-5'-thioadenosine phosphorylase / adenosine deaminase: pgeF.
* Inosine <=> Hypoxanthine. Inosine + Orthophosphate <=> Hypoxanthine + alpha-D-Ribose 1-phosphate (R01863, EC 2.4.2.1). Catalysed by purine-nucleoside phosphorylase: deoD; purine-nucleoside/S-methyl-5'-thioadenosine phosphorylase / adenosine deaminase: pgeF.
* Adenine <=> AMP. AMP + Diphosphate <=> Adenine + 5-Phospho-alpha-D-ribose 1-diphosphate (R00190, EC 2.4.2.7). Catalysed by adenine phosphoribosyltransferase: F0R74_07520.
* Hypoxanthine => IMP. IMP + Diphosphate <=> Hypoxanthine + 5-Phospho-alpha-D-ribose 1-diphosphate (R01132, EC 2.4.2.8). Catalysed by hypoxanthine phosphoribosyltransferase: hpt (F0R74_09305).
* dGTP => Deoxyguanosine. dGTP + H2O <=> Deoxyguanosine + Triphosphate (R01856, EC 3.1.5.1). Catalysed by dGTPase: dgt (F0R74_01550).
* Deoxyguanosine <=> Guanine. Deoxyguanosine + Orthophosphate <=> Guanine + 2-Deoxy-D-ribose 1-phosphate (R01969, EC 2.4.2.1). Catalysed by purine-nucleoside phosphorylase: deoD.
* Guanine => GMP. GMP + Diphosphate <=> Guanine + 5-Phospho-alpha-D-ribose 1-diphosphate (R01229, EC 2.4.2.8). Catalysed by hypoxanthine phosphoribosyltransferase: hpt.
* dGMP <=> dGDP. ATP + dGMP <=> ADP + dGDP (R02090, EC 2.7.4.8). Catalysed by guanylate kinase: F0R74_02695.
* Uracil => UMP. UMP + Diphosphate <=> Uracil + 5-Phospho-alpha-D-ribose 1-diphosphate (R00966, EC 2.4.2.9). Catalysed by uracil phosphoribosyltransferase: F0R74_01520.
* Uridine => UMP. ATP + Uridine <=> ADP + UMP (R00964, EC 2.7.1.48). Catalysed by uridine kinase: F0R74_01440.
* Uridine => UMP. GTP + Uridine <=> GDP + UMP (R00968, EC 2.7.1.48). Catalysed by uridine kinase: F0R74_01440.
* Uridine <=> Uracil. Uridine + Orthophosphate <=> Uracil + alpha-D-Ribose 1-phosphate (R01876, EC 2.4.2.3). Catalysed by uridine phosphorylase: F0R74_01725.
* Cytidine => CMP. ATP + Cytidine <=> ADP + CMP (R00513, EC 2.7.1.48). Catalysed by uridine kinase: F0R74_01440.
* CMP <=> CDP. ATP + CMP <=> ADP + CDP (R00512, EC 2.7.4.25). Catalysed by CMP/dCMP kinase: F0R74_03895.
* Cytidine => CMP. GTP + Cytidine <=> GDP + CMP (R00517, EC 2.7.1.48). Catalysed by uridine kinase: F0R74_01440.
* Cytidine => Uridine. Cytidine + H2O <=> Uridine + Ammonia (R01878, EC 3.5.4.5). Catalysed by cytidine deaminase: cdd (F0R74_01720).
* dUMP => dUDP. ATP + dUMP <=> ADP + dUDP (R02098, EC 2.7.4.9). Catalysed by dTMP kinase: F0R74_07345.
* Deoxyuridine => dUMP. ATP + Deoxyuridine <=> ADP + dUMP (R02099, EC 2.7.1.21). Catalysed by thymidine kinase: F0R74_04260.
* dCMP <=> dCDP. ATP + dCMP <=> ADP + dCDP (R01665, EC 2.7.4.25). Catalysed by CMP/dCMP kinase: F0R74_03895.
* Deoxycytidine => Deoxyuridine. Deoxycytidine + H2O <=> Deoxyuridine + Ammonia (R02485, EC 3.5.4.5). Catalysed by cytidine deaminase: cdd.
* dCTP => dUTP. dCTP + H2O <=> dUTP + Ammonia (R02325, EC 3.5.4.13). Catalysed by dCTP deaminase: F0R74_03240.
* Thymidine => dTMP. ATP + Thymidine <=> ADP + dTMP (R01567, EC 2.7.1.21). Catalysed by thymidine kinase: F0R74_04260.
* Adenosine <=> Adenine. Adenosine + Orthophosphate <=> Adenine + alpha-D-Ribose 1-phosphate (R01561, EC 2.4.2.1). Catalysed by purine-nucleoside phosphorylase: deoD; purine-nucleoside/S-methyl-5'-thioadenosine phosphorylase / adenosine deaminase: pgeF.
* Xanthine => Xanthosine 5'-phosphate. Xanthosine 5'-phosphate + Diphosphate <=> Xanthine + 5-Phospho-alpha-D-ribose 1-diphosphate (R02142, EC 2.4.2.8). Catalysed by hypoxanthine phosphoribosyltransferase: hpt.
* Xanthosine <=> Xanthine. Xanthosine + Orthophosphate <=> Xanthine + alpha-D-Ribose 1-phosphate (R02297, EC 2.4.2.1). Catalysed by purine-nucleoside phosphorylase: deoD.
* XTP => Xanthosine 5'-phosphate. XTP + H2O <=> Xanthosine 5'-phosphate + Diphosphate (R02720, EC 3.6.1.66). Catalysed by XTP/dITP diphosphohydrolase: rdgB (F0R74_06275).
* dIDP <=> dITP. ATP + dIDP <=> ADP + dITP (R03530, EC 2.7.4.6). Catalysed by nucleoside-diphosphate kinase: F0R74_09790.
* dITP => 2'-Deoxyinosine 5'-phosphate. dITP + H2O <=> 2'-Deoxyinosine 5'-phosphate + Diphosphate (R03531, EC 3.6.1.66). Catalysed by XTP/dITP diphosphohydrolase: rdgB.
* Deoxyinosine <=> Hypoxanthine. Deoxyinosine + Orthophosphate <=> Hypoxanthine + 2-Deoxy-D-ribose 1-phosphate (R02748, EC 2.4.2.1). Catalysed by purine-nucleoside phosphorylase: deoD.
* IDP <=> ITP. ATP + IDP <=> ADP + ITP (R00722, EC 2.7.4.6). Catalysed by nucleoside-diphosphate kinase: F0R74_09790.
* dAMP <=> dADP. ATP + dAMP <=> ADP + dADP (R01547, EC 2.7.4.3). Catalysed by adenylate kinase: F0R74_04205.
* Deoxyadenosine <=> Adenine. Deoxyadenosine + Orthophosphate <=> Adenine + 2-Deoxy-D-ribose 1-phosphate (R02557, EC 2.4.2.1). Catalysed by purine-nucleoside phosphorylase: deoD.

## Modules complete in this genome
* Adenine ribonucleotide biosynthesis, IMP => ADP,ATP (M00049)
* Guanine ribonucleotide biosynthesis, IMP => GDP,GTP (M00050)
* Pyrimidine ribonucleotide biosynthesis, UMP => UDP/UTP,CDP/CTP (M00052)
* Deoxyribonucleotide biosynthesis, ADP/GDP/CDP/UDP => dATP/dGTP/dCTP/dUTP (M00053)
* Pyrimidine deoxyribonucleotide biosynthesis, UDP => dTTP (M00938)
